MetaCyc:adenosine ribonucleotides de novo biosynthesis in an organism or community that the file does not name
Subsystem of Model Exported from COBRA Toolbox (emilpaulitz/PCM), a genome-scale metabolic model of an organism or community that the file does not name. It holds 5 reactions and 4 genes.

1. IMP_L-Aspartate ligase, EC 6.3.4.4
   Aspartate + Inosine 5-Monophosphate + Guanosine triphosphate + 2.22742 prot_G00663 => Orthophosphate + 2 H+, proton + adenylo-succinate + Guanosine diphosphate  (chloroplast)
   Genes: ATAre_2_3G52660
   Rhea 15753, 15754; KEGG R01135; MetaNetX MNXR192666

2. N6-(1,2-dicarboxyethyl)AMP AMP-lyase (fumarate-forming), EC 4.3.2.2
   adenylo-succinate + 1.83415 prot_G00098 => Adenosine 5-monophosphate + Fumarate  (chloroplast)
   Genes: ATAre_2_1G41260
   Rhea 16853, 16854; KEGG R01083; MetaNetX MNXR190613

3. ATP:AMP phosphotransferase, EC 2.7.4.3
   Adenosine 5-monophosphate + Adenosine 5-triphosphate + 0.0171976 prot_G01286 => 2 Adenosine 5-diphosphate  (chloroplast)
   Genes: ATAre_2_5G35380
   Rhea 12973, 12974; KEGG R00127; MetaNetX MNXR95450

4. ATP:AMP phosphotransferase (reversible), EC 2.7.4.3
   2 Adenosine 5-diphosphate + 0.0171976 prot_G01286 => Adenosine 5-monophosphate + Adenosine 5-triphosphate  (chloroplast)
   Genes: ATAre_2_5G35380
   Rhea 12973, 12974; KEGG R00127; MetaNetX MNXR95450

5. N6-(1,2-dicarboxyethyl)AMP AMP-lyase (fumarate-forming), EC 4.3.2.2
   adenylo-succinate + 1.82978 prot_G01145 => Adenosine 5-monophosphate + Fumarate  (chloroplast)
   Genes: ATAre_2_4G25890
   Rhea 16853, 16854; KEGG R01083; MetaNetX MNXR190613

Genes: ATAre_2_3G52660, ATAre_2_5G35380, ATAre_2_1G41260, ATAre_2_4G25890